v4.1.2 (JBiaggi/GECKO): One carbon pool by folate
Organism: Yarrowia lipolytica
56 reactions and 17 genes.

1. 5-formethyltetrahydrofolate cyclo-ligase, EC 6.3.3.2
   0.655062 prot_Q6CAN2 + 5-formyltetrahydrofolic acid + ATP -> 5,10-methenyl-THF + ADP + phosphate  (cytoplasm)
   Genes: YALI0D01309g
   KEGG R02301
   Note: Reaction included due to orthology with S. cerevisiae gene, added by getModelFromHomology

2. methenyltetrahydrofolate cyclohydrolase, EC 1.5.1.5, 3.5.4.9, 6.3.4.3
   5.84846 prot_F2Z650 + 5,10-methenyl-THF + H2O -> 10-formyl-THF + H+  (cytoplasm)
   Genes: YALI0E01056g
   KEGG R01655
   Note: Reaction included due to bidirectional BLAST with S. cerevisiae gene, added by getModelFromHomology

3. formate-tetrahydrofolate ligase (reversible), EC 1.5.1.5, 3.5.4.9, 6.3.4.3
   5.00624 prot_F2Z650 + 10-formyl-THF + ADP + phosphate -> ATP + formate + THF  (cytoplasm)
   Genes: YALI0E01056g
   Evidence: PMID 10871621, 1916088, 8852837
   KEGG R00943
   Note: Reaction included due to bidirectional BLAST with S. cerevisiae gene, added by getModelFromHomology

4. formate-tetrahydrofolate ligase, EC 1.5.1.5, 3.5.4.9, 6.3.4.3
   4.57758 prot_F2Z650 + ATP + formate + THF -> 10-formyl-THF + ADP + phosphate  (cytoplasm)
   Genes: YALI0E01056g
   Evidence: PMID 10871621, 1916088, 8852837
   KEGG R00943
   Note: Reaction included due to bidirectional BLAST with S. cerevisiae gene, added by getModelFromHomology

5. formate-tetrahydrofolate ligase (reversible), EC 1.5.1.5, 3.5.4.9, 6.3.4.3
   2.67028 prot_Q6BZU8 + 10-formyl-THF + ADP + phosphate -> ATP + formate + THF  (cytoplasm)
   Genes: YALI0F30745g
   Evidence: PMID 10871621, 1916088, 8852837
   KEGG R00943
   Note: Reaction included due to bidirectional BLAST with S. cerevisiae gene, added by getModelFromHomology

6. formate-tetrahydrofolate ligase, EC 1.5.1.5, 3.5.4.9, 6.3.4.3
   4.96496 prot_Q6BZU8 + ATP + formate + THF -> 10-formyl-THF + ADP + phosphate  (cytoplasm)
   Genes: YALI0F30745g
   Evidence: PMID 10871621, 1916088, 8852837
   KEGG R00943
   Note: Reaction included due to bidirectional BLAST with S. cerevisiae gene, added by getModelFromHomology

7. glycinamide ribotide transformylase, EC 2.1.2.2
   45.3584 prot_Q6CAG1 + 10-formyl-THF + 5-phospho-ribosyl-glycineamide -> 5'-phosphoribosyl-N-formylglycineamide + H+ + THF  (cytoplasm)
   Genes: YALI0D03069g
   KEGG R04325
   Note: Reaction included due to orthology and bidirectional BLAST with S. cerevisiae gene, added by getModelFromHomology

8. glycine hydroxymethyltransferase, EC 2.1.2.1
   0.0230039 prot_Q6C859 + L-serine + THF -> 5,10-methylenetetrahydrofolate + H2O + L-glycine  (cytoplasm)
   Genes: YALI0D22484g
   Evidence: PMID 8852837
   KEGG R00945

9. 5,10-methylenetetrahydrofolate reductase (NADPH), EC 1.5.1.20
   5.27524 prot_Q6CG63 + 5,10-methylenetetrahydrofolate + 2 H+ + NADPH -> 5-methyltetrahydrofolate + NADP(+)  (cytoplasm)
   Genes: YALI0B00572g
   Evidence: PMID 21623372
   KEGG R01224
   Note: Reaction included due to orthology and bidirectional BLAST with S. cerevisiae gene, added by getModelFromHomology

10. methylenetetrahydrofolate dehydrogenase (NADP), EC 1.5.1.5, 3.5.4.9, 6.3.4.3
   4.97785 prot_F2Z650 + 5,10-methylenetetrahydrofolate + NADP(+) -> 5,10-methenyl-THF + NADPH  (cytoplasm)
   Genes: YALI0E01056g
   KEGG R01220
   Note: Reaction included due to bidirectional BLAST with S. cerevisiae gene, added by getModelFromHomology

11. methenyltetrahydrofolate cyclohydrolase, EC 1.5.1.5, 3.5.4.9, 6.3.4.3
   3.29289 prot_Q6BZU8 + 5,10-methenyl-THF + H2O -> 10-formyl-THF + H+  (cytoplasm)
   Genes: YALI0F30745g
   KEGG R01655
   Note: Reaction included due to bidirectional BLAST with S. cerevisiae gene, added by getModelFromHomology

12. methenyltetrahydrofolate cyclohydrolase (reversible), EC 1.5.1.5, 3.5.4.9, 6.3.4.3
   5.00624 prot_F2Z650 + 10-formyl-THF + H+ -> 5,10-methenyl-THF + H2O  (cytoplasm)
   Genes: YALI0E01056g
   KEGG R01655
   Note: Reaction included due to bidirectional BLAST with S. cerevisiae gene, added by getModelFromHomology

13. methylenetetrahydrofolate dehydrogenase (NADP) (reversible), EC 1.5.1.5, 3.5.4.9, 6.3.4.3
   5.84846 prot_F2Z650 + 5,10-methenyl-THF + NADPH -> 5,10-methylenetetrahydrofolate + NADP(+)  (cytoplasm)
   Genes: YALI0E01056g
   KEGG R01220
   Note: Reaction included due to bidirectional BLAST with S. cerevisiae gene, added by getModelFromHomology

14. 5,10-methylenetetrahydrofolate reductase (NADPH), EC 1.5.1.20
   16.5949 prot_Q6CEM7 + 5,10-methylenetetrahydrofolate + 2 H+ + NADPH -> 5-methyltetrahydrofolate + NADP(+)  (cytoplasm)
   Genes: YALI0B14465g
   Evidence: PMID 21623372
   KEGG R01224
   Note: Reaction included due to orthology and bidirectional BLAST with S. cerevisiae gene, added by getModelFromHomology

15. methylenetetrahydrofolate dehydrogenase (NADP), EC 1.5.1.5, 3.5.4.9, 6.3.4.3
   2.54463 prot_Q6BZU8 + 5,10-methylenetetrahydrofolate + NADP(+) -> 5,10-methenyl-THF + NADPH  (cytoplasm)
   Genes: YALI0F30745g
   KEGG R01220
   Note: Reaction included due to bidirectional BLAST with S. cerevisiae gene, added by getModelFromHomology

16. methylenetetrahydrofolate dehydrogenase (NADP) (reversible), EC 1.5.1.5, 3.5.4.9, 6.3.4.3
   3.29289 prot_Q6BZU8 + 5,10-methenyl-THF + NADPH -> 5,10-methylenetetrahydrofolate + NADP(+)  (cytoplasm)
   Genes: YALI0F30745g
   KEGG R01220
   Note: Reaction included due to bidirectional BLAST with S. cerevisiae gene, added by getModelFromHomology

17. glycine hydroxymethyltransferase (reversible), EC 2.1.2.1
   27.1984 prot_Q6C859 + 5,10-methylenetetrahydrofolate + H2O + L-glycine -> L-serine + THF  (cytoplasm)
   Genes: YALI0D22484g
   Evidence: PMID 8852837
   KEGG R00945

18. glycine hydroxymethyltransferase, EC 2.1.2.1
   0.0224379 prot_Q6C5P5 + L-serine + THF -> 5,10-methylenetetrahydrofolate + H2O + L-glycine  (cytoplasm)
   Genes: YALI0E16346g
   Evidence: PMID 8852837
   KEGG R00945

19. glycine hydroxymethyltransferase (reversible), EC 2.1.2.1
   5.85012 prot_Q6C5P5 + 5,10-methylenetetrahydrofolate + H2O + L-glycine -> L-serine + THF  (cytoplasm)
   Genes: YALI0E16346g
   Evidence: PMID 8852837
   KEGG R00945

20. phosphoribosylaminoimidazolecarboxamide formyltransferase (reversible), EC 2.1.2.3, 3.5.4.10
   135.199 prot_Q6C7Y2 + phosphoribosyl-formamido-carboxamide + THF -> 10-formyl-THF + AICAR  (cytoplasm)
   Genes: YALI0D24409g
   KEGG R04560
   Note: Reaction included due to orthology and bidirectional BLAST with S. cerevisiae gene, added by getModelFromHomology

21. methenyltetrahydrofolate cyclohydrolase (reversible), EC 1.5.1.5, 3.5.4.9, 6.3.4.3
   2.67028 prot_Q6BZU8 + 10-formyl-THF + H+ -> 5,10-methenyl-THF + H2O  (cytoplasm)
   Genes: YALI0F30745g
   KEGG R01655
   Note: Reaction included due to bidirectional BLAST with S. cerevisiae gene, added by getModelFromHomology

22. empty, EC 2.1.2.2
   79.0224 prot_Q6CAG1 + 5,10-methenyl-THF + 5-phospho-ribosyl-glycineamide + H2O -> 5'-phosphoribosyl-N-formylglycineamide + 2 H+ + THF  (cytoplasm)
   Genes: YALI0D03069g
   Note: Reaction curated by previous model reconstruction (iNL895, iYL619_PCP, etc.)

23. phosphoribosylaminoimidazolecarboxamide formyltransferase, EC 2.1.2.3, 3.5.4.10
   3.61256 prot_Q6C7Y2 + 10-formyl-THF + AICAR -> phosphoribosyl-formamido-carboxamide + THF  (cytoplasm)
   Genes: YALI0D24409g
   KEGG R04560
   Note: Reaction included due to orthology and bidirectional BLAST with S. cerevisiae gene, added by getModelFromHomology

24. inosine monophosphate cyclohydrolase, EC 2.1.2.3, 3.5.4.10
   2.08773 prot_Q6C7Y2 + phosphoribosyl-formamido-carboxamide -> H2O + IMP  (cytoplasm)
   Genes: YALI0D24409g
   KEGG R01127
   Note: Reaction included due to orthology and bidirectional BLAST with S. cerevisiae gene, added by getModelFromHomology

25. inosine monophosphate cyclohydrolase (reversible), EC 2.1.2.3, 3.5.4.10
   38.2987 prot_Q6C7Y2 + H2O + IMP -> phosphoribosyl-formamido-carboxamide  (cytoplasm)
   Genes: YALI0D24409g
   KEGG R01127
   Note: Reaction included due to orthology and bidirectional BLAST with S. cerevisiae gene, added by getModelFromHomology

26. methylenetetrahydrofolate dehydrogenase (NAD), EC 1.5.1.15
   1.2139 prot_Q6CEX7 + 5,10-methylenetetrahydrofolate + NAD -> 5,10-methenyl-THF + NADH  (cytoplasm)
   Genes: YALI0B12078g
   KEGG R01218
   Note: Reaction included due to orthology and bidirectional BLAST with S. cerevisiae gene, added by getModelFromHomology

27. thymidylate synthase, EC 2.1.1.45
   0.195075 prot_Q6CCB3 + 5,10-methylenetetrahydrofolate + dUMP -> dihydrofolic acid + dTMP  (cytoplasm)
   Genes: YALI0C10901g
   KEGG R02101
   Note: Reaction included due to orthology and bidirectional BLAST with S. cerevisiae gene, added by getModelFromHomology

28. dihydrofolate reductase, EC 1.5.1.3
   0.0270973 prot_Q6CC38 + dihydrofolic acid + H+ + NADPH -> NADP(+) + THF  (cytoplasm)
   Genes: YALI0C12771g
   KEGG R00939
   Note: Reaction included due to orthology with S. cerevisiae gene, added by getModelFromHomology

29. dihydrofolate:NADP+ oxidoreductase, EC 1.5.1.3
   2.04856 prot_Q6CC38 + dihydrofolic acid + NADP(+) -> H+ + NADPH + THF  (cytoplasm)
   Genes: YALI0C12771g
   Note: Reaction included from KEGG

30. dihydrofolate reductase, EC 1.5.1.3
   0.0270973 prot_Q6CC38 [cytoplasm] + dihydrofolic acid [mitochondrion] + H+ [mitochondrion] + NADPH [mitochondrion] -> NADP(+) [mitochondrion] + THF [mitochondrion]
   Genes: YALI0C12771g
   KEGG R00939
   Note: Reaction included due to orthology with S. cerevisiae gene, added by getModelFromHomology

31. methylenetetrahydrofolate dehydrogenase (NADP), EC 1.5.1.5, 3.5.4.9, 6.3.4.3
   4.97785 prot_F2Z650 [cytoplasm] + 5,10-methylenetetrahydrofolate [mitochondrion] + NADP(+) [mitochondrion] -> 5,10-methenyl-THF [mitochondrion] + NADPH [mitochondrion]
   Genes: YALI0E01056g
   Evidence: PMID 10871621, 1916088, 8852837
   KEGG R01220
   Note: Reaction included due to bidirectional BLAST with S. cerevisiae gene, added by getModelFromHomology

32. methenyltetrahydrifikate cyclohydrolase, EC 1.5.1.5, 3.5.4.9, 6.3.4.3
   5.84846 prot_F2Z650 [cytoplasm] + 5,10-methenyl-THF [mitochondrion] + H2O [mitochondrion] -> 10-formyl-THF [mitochondrion] + H+ [mitochondrion]
   Genes: YALI0E01056g
   KEGG R01655
   Note: Reaction included due to bidirectional BLAST with S. cerevisiae gene, added by getModelFromHomology

33. formate-tetrahydrofolate ligase (reversible), EC 1.5.1.5, 3.5.4.9, 6.3.4.3
   5.00624 prot_F2Z650 [cytoplasm] + 10-formyl-THF [mitochondrion] + ADP [mitochondrion] + phosphate [mitochondrion] -> ATP [mitochondrion] + formate [mitochondrion] + THF [mitochondrion]
   Genes: YALI0E01056g
   Evidence: PMID 10871621, 1916088, 8852837
   KEGG R00943
   Note: Reaction included due to bidirectional BLAST with S. cerevisiae gene, added by getModelFromHomology

34. formate-tetrahydrofolate ligase, EC 1.5.1.5, 3.5.4.9, 6.3.4.3
   4.57758 prot_F2Z650 [cytoplasm] + ATP [mitochondrion] + formate [mitochondrion] + THF [mitochondrion] -> 10-formyl-THF [mitochondrion] + ADP [mitochondrion] + phosphate [mitochondrion]
   Genes: YALI0E01056g
   Evidence: PMID 10871621, 1916088, 8852837
   KEGG R00943
   Note: Reaction included due to bidirectional BLAST with S. cerevisiae gene, added by getModelFromHomology

35. formate-tetrahydrofolate ligase (reversible), EC 1.5.1.5, 3.5.4.9, 6.3.4.3
   2.67028 prot_Q6BZU8 [cytoplasm] + 10-formyl-THF [mitochondrion] + ADP [mitochondrion] + phosphate [mitochondrion] -> ATP [mitochondrion] + formate [mitochondrion] + THF [mitochondrion]
   Genes: YALI0F30745g
   Evidence: PMID 10871621, 1916088, 8852837
   KEGG R00943
   Note: Reaction included due to bidirectional BLAST with S. cerevisiae gene, added by getModelFromHomology

36. formate-tetrahydrofolate ligase, EC 1.5.1.5, 3.5.4.9, 6.3.4.3
   4.96496 prot_Q6BZU8 [cytoplasm] + ATP [mitochondrion] + formate [mitochondrion] + THF [mitochondrion] -> 10-formyl-THF [mitochondrion] + ADP [mitochondrion] + phosphate [mitochondrion]
   Genes: YALI0F30745g
   Evidence: PMID 10871621, 1916088, 8852837
   KEGG R00943
   Note: Reaction included due to bidirectional BLAST with S. cerevisiae gene, added by getModelFromHomology

37. methenyltetrahydrifikate cyclohydrolase (reversible), EC 1.5.1.5, 3.5.4.9, 6.3.4.3
   5.00624 prot_F2Z650 [cytoplasm] + 10-formyl-THF [mitochondrion] + H+ [mitochondrion] -> 5,10-methenyl-THF [mitochondrion] + H2O [mitochondrion]
   Genes: YALI0E01056g
   KEGG R01655
   Note: Reaction included due to bidirectional BLAST with S. cerevisiae gene, added by getModelFromHomology

38. methenyltetrahydrifikate cyclohydrolase, EC 1.5.1.5, 3.5.4.9, 6.3.4.3
   3.29289 prot_Q6BZU8 [cytoplasm] + 5,10-methenyl-THF [mitochondrion] + H2O [mitochondrion] -> 10-formyl-THF [mitochondrion] + H+ [mitochondrion]
   Genes: YALI0F30745g
   KEGG R01655
   Note: Reaction included due to bidirectional BLAST with S. cerevisiae gene, added by getModelFromHomology

39. methenyltetrahydrifikate cyclohydrolase (reversible), EC 1.5.1.5, 3.5.4.9, 6.3.4.3
   2.67028 prot_Q6BZU8 [cytoplasm] + 10-formyl-THF [mitochondrion] + H+ [mitochondrion] -> 5,10-methenyl-THF [mitochondrion] + H2O [mitochondrion]
   Genes: YALI0F30745g
   KEGG R01655
   Note: Reaction included due to bidirectional BLAST with S. cerevisiae gene, added by getModelFromHomology

40. methylenetetrahydrofolate dehydrogenase (NADP) (reversible), EC 1.5.1.5, 3.5.4.9, 6.3.4.3
   5.84846 prot_F2Z650 [cytoplasm] + 5,10-methenyl-THF [mitochondrion] + NADPH [mitochondrion] -> 5,10-methylenetetrahydrofolate [mitochondrion] + NADP(+) [mitochondrion]
   Genes: YALI0E01056g
   Evidence: PMID 10871621, 1916088, 8852837
   KEGG R01220
   Note: Reaction included due to bidirectional BLAST with S. cerevisiae gene, added by getModelFromHomology

41. glycine hydroxymethyltransferase (reversible), EC 2.1.2.1
   27.1984 prot_Q6C859 [cytoplasm] + 5,10-methylenetetrahydrofolate [mitochondrion] + H2O [mitochondrion] + L-glycine [mitochondrion] -> L-serine [mitochondrion] + THF [mitochondrion]
   Genes: YALI0D22484g
   Evidence: PMID 22672422, 8852837
   KEGG R00945

42. glycine hydroxymethyltransferase, EC 2.1.2.1
   0.0230039 prot_Q6C859 [cytoplasm] + L-serine [mitochondrion] + THF [mitochondrion] -> 5,10-methylenetetrahydrofolate [mitochondrion] + H2O [mitochondrion] + L-glycine [mitochondrion]
   Genes: YALI0D22484g
   Evidence: PMID 22672422, 8852837
   KEGG R00945

43. glycine hydroxymethyltransferase (reversible), EC 2.1.2.1
   5.85012 prot_Q6C5P5 [cytoplasm] + 5,10-methylenetetrahydrofolate [mitochondrion] + H2O [mitochondrion] + L-glycine [mitochondrion] -> L-serine [mitochondrion] + THF [mitochondrion]
   Genes: YALI0E16346g
   Evidence: PMID 22672422, 8852837
   KEGG R00945

44. glycine hydroxymethyltransferase, EC 2.1.2.1
   0.0224379 prot_Q6C5P5 [cytoplasm] + L-serine [mitochondrion] + THF [mitochondrion] -> 5,10-methylenetetrahydrofolate [mitochondrion] + H2O [mitochondrion] + L-glycine [mitochondrion]
   Genes: YALI0E16346g
   Evidence: PMID 22672422, 8852837
   KEGG R00945

45. methylenetetrahydrofolate dehydrogenase (NADP), EC 1.5.1.5, 3.5.4.9, 6.3.4.3
   2.54463 prot_Q6BZU8 [cytoplasm] + 5,10-methylenetetrahydrofolate [mitochondrion] + NADP(+) [mitochondrion] -> 5,10-methenyl-THF [mitochondrion] + NADPH [mitochondrion]
   Genes: YALI0F30745g
   Evidence: PMID 10871621, 1916088, 8852837
   KEGG R01220
   Note: Reaction included due to bidirectional BLAST with S. cerevisiae gene, added by getModelFromHomology

46. methylenetetrahydrofolate dehydrogenase (NADP) (reversible), EC 1.5.1.5, 3.5.4.9, 6.3.4.3
   3.29289 prot_Q6BZU8 [cytoplasm] + 5,10-methenyl-THF [mitochondrion] + NADPH [mitochondrion] -> 5,10-methylenetetrahydrofolate [mitochondrion] + NADP(+) [mitochondrion]
   Genes: YALI0F30745g
   Evidence: PMID 10871621, 1916088, 8852837
   KEGG R01220
   Note: Reaction included due to bidirectional BLAST with S. cerevisiae gene, added by getModelFromHomology

47. dihydrofolate:NADP+ oxidoreductase, EC 1.5.1.3
   2.04856 prot_Q6CC38 [cytoplasm] + dihydrofolic acid [mitochondrion] + NADP(+) [mitochondrion] -> H+ [mitochondrion] + NADPH [mitochondrion] + THF [mitochondrion]
   Genes: YALI0C12771g
   Note: Reaction included from KEGG

48. glycine cleavage system, EC 1.4.4.2, 1.8.1.4, 2.1.2.10
   3.34138 prot_Q6C340 [cytoplasm] + 1.44593 prot_Q6C7J7 [cytoplasm] + 4.03215 prot_Q6C8C6 [cytoplasm] + 8.24963 prot_Q6CHE0 [cytoplasm] + L-glycine [mitochondrion] + NAD [mitochondrion] + THF [mitochondrion] -> 5,10-methylenetetrahydrofolate [mitochondrion] + ammonium [mitochondrion] + carbon dioxide [mitochondrion] + NADH [mitochondrion]
   Genes: YALI0E00242g and YALI0F02849g and YALI0D20768g and YALI0A09856g
   Note: Reaction included due to orthology and bidirectional BLAST with S. cerevisiae gene, added by getModelFromHomology, manual curated grRules

49. glycine-cleavage complex (lipoylprotein), EC 1.4.4.2, 1.8.1.4, 2.1.2.10
   3.41573 prot_Q6C340 [cytoplasm] + 1.47811 prot_Q6C7J7 [cytoplasm] + 4.12186 prot_Q6C8C6 [cytoplasm] + 8.43319 prot_Q6CHE0 [cytoplasm] + S(8)-aminomethyldihydrolipoylprotein [mitochondrion] + THF [mitochondrion] -> 5,10-methylenetetrahydrofolate [mitochondrion] + ammonium [mitochondrion] + dihydrolipoylprotein [mitochondrion]
   Genes: YALI0E00242g and YALI0F02849g and YALI0D20768g and YALI0A09856g
   Note: Reaction included due to orthology and bidirectional BLAST with S. cerevisiae gene, added by getModelFromHomology, manual curated grRules

50. glycine-cleavage complex (lipoylprotein), EC 1.4.4.2, 1.8.1.4, 2.1.2.10
   0.0135923 prot_Q6C340 [cytoplasm] + 0.00588184 prot_Q6C7J7 [cytoplasm] + 0.0164022 prot_Q6C8C6 [cytoplasm] + 0.0335583 prot_Q6CHE0 [cytoplasm] + dihydrolipoylprotein [mitochondrion] + NAD [mitochondrion] -> H+ [mitochondrion] + lipoylprotein [mitochondrion] + NADH [mitochondrion]
   Genes: YALI0E00242g and YALI0F02849g and YALI0D20768g and YALI0A09856g
   KEGG R03815
   Note: Reaction included due to orthology and bidirectional BLAST with S. cerevisiae gene, added by getModelFromHomology, manual curated grRules

51. glycine-cleavage complex (lipoylprotein), EC 1.4.4.2, 1.8.1.4, 2.1.2.10
   3.34138 prot_Q6C340 [cytoplasm] + 1.44593 prot_Q6C7J7 [cytoplasm] + 4.03215 prot_Q6C8C6 [cytoplasm] + 8.24963 prot_Q6CHE0 [cytoplasm] + H+ [mitochondrion] + L-glycine [mitochondrion] + lipoylprotein [mitochondrion] -> carbon dioxide [mitochondrion] + S(8)-aminomethyldihydrolipoylprotein [mitochondrion]
   Genes: YALI0E00242g and YALI0F02849g and YALI0D20768g and YALI0A09856g
   KEGG R03425
   Note: Reaction included due to orthology and bidirectional BLAST with S. cerevisiae gene, added by getModelFromHomology, manual curated grRules

52. glycine-cleavage system (lipoamide), EC 1.4.4.2, 1.8.1.4, 2.1.2.10
   0.702061 prot_Q6C340 [cytoplasm] + 0.303806 prot_Q6C7J7 [cytoplasm] + 0.847197 prot_Q6C8C6 [cytoplasm] + 1.73334 prot_Q6CHE0 [cytoplasm] + S(8)-aminomethyldihydrolipoamide [mitochondrion] + THF [mitochondrion] -> 5,10-methylenetetrahydrofolate [mitochondrion] + ammonium [mitochondrion] + dihydrolipoamide [mitochondrion]
   Genes: YALI0E00242g and YALI0F02849g and YALI0D20768g and YALI0A09856g
   Note: Reaction included due to orthology and bidirectional BLAST with S. cerevisiae gene, added by getModelFromHomology, manual curated grRules

53. glycine-cleavage complex (lipoamide), EC 1.2.4.2, 1.4.4.2, 1.8.1.4, 2.1.2.10, 2.3.1.61
   0.0135923 prot_Q6C340 [cytoplasm] + 0.00588184 prot_Q6C7J7 [cytoplasm] + 0.0164022 prot_Q6C8C6 [cytoplasm] + 0.0335583 prot_Q6CHE0 [cytoplasm] + dihydrolipoamide [mitochondrion] + NAD [mitochondrion] -> H+ [mitochondrion] + lipoamide [mitochondrion] + NADH [mitochondrion]
   Genes: YALI0E00242g and YALI0F02849g and YALI0D20768g and YALI0A09856g
   KEGG R01698
   Note: Reaction included due to orthology and bidirectional BLAST with S. cerevisiae gene, added by getModelFromHomology, manual curated grRules

54. glycine-cleavage complex (lipoamide), EC 1.4.4.2, 1.8.1.4, 2.1.2.10
   0.0188281 prot_Q6C340 [cytoplasm] + 0.00814758 prot_Q6C7J7 [cytoplasm] + 0.0227204 prot_Q6C8C6 [cytoplasm] + 0.0464852 prot_Q6CHE0 [cytoplasm] + H+ [mitochondrion] + L-glycine [mitochondrion] + lipoamide [mitochondrion] -> carbon dioxide [mitochondrion] + S(8)-aminomethyldihydrolipoamide [mitochondrion]
   Genes: YALI0E00242g and YALI0F02849g and YALI0D20768g and YALI0A09856g
   Note: Reaction included due to orthology and bidirectional BLAST with S. cerevisiae gene, added by getModelFromHomology, manual curated grRules

55. tetrahydrofolate aminomethyltransferase, EC 1.4.4.2, 1.8.1.4, 2.1.2.10
   0.854835 prot_Q6C340 [cytoplasm] + 0.369917 prot_Q6C7J7 [cytoplasm] + 1.03155 prot_Q6C8C6 [cytoplasm] + 2.11052 prot_Q6CHE0 [cytoplasm] + 5,10-methenyl-THF [mitochondrion] + H2O [mitochondrion] -> 5-formyltetrahydrofolic acid [mitochondrion] + H+ [mitochondrion]
   Genes: YALI0E00242g and YALI0F02849g and YALI0D20768g and YALI0A09856g
   Note: Reaction included due to orthology and bidirectional BLAST with S. cerevisiae gene, added by getModelFromHomology, manual curated grRules

56. methionyl-tRNA formyltransferase, EC 2.1.2.9
   3.46144 prot_Q6C2L5 [cytoplasm] + 10-formyl-THF [mitochondrion] + Met-tRNA(Met) [mitochondrion] -> fMet-tRNA(fMet) [mitochondrion] + H+ [mitochondrion] + THF [mitochondrion]
   Genes: YALI0F06820g
   KEGG R03940
   Note: Reaction included due to orthology with S. cerevisiae gene, added by getModelFromHomology